AGORA2 Helicobacter pylori GAM254Ai: Pentose and glucuronate interconversions
Organism: Helicobacter pylori GAM254Ai
5 reactions and 6 genes.
Reactions are grouped by the subsystem they have in other AGORA2 strains.

- L-arabinose ⇌ L-Ribulose in the cytoplasm. L-arabinose isomerase (EC 5.3.1.4), encoded by HMPREF1415_RS03540. MetaNetX MNXR5440.
- 2-Dehydro-3-deoxy-D-gluconate + ATP → 2-Dehydro-3-deoxy-D-gluconate 6-phosphate + ADP + H+ in the cytoplasm. 2-dehydro-3-deoxygluconokinase (EC 2.7.1.178, 2.7.1.45), encoded by HMPREF1415_RS08995.
- D-ribose ⇌ D-ribulose in the cytoplasm. D ribose aldose ketose isomerase, encoded by HMPREF1415_RS07285. MetaNetX MNXR71594.
- L-Ribulose 5-phosphate ⇌ L-Xylulose 5-phosphate in the cytoplasm. L-ribulose-5-phosphate 3-epimerase, encoded by 1159043.3.1462_38.peg. MetaNetX MNXR5347.
- aldehydo-D-xylose ⇌ D-xylulose in the cytoplasm. xylose isomerase (EC 5.3.1.5), encoded by WP_001951708.1 or HMPREF1415_RS09705. MetaNetX MNXR93714.